Cardiolipin Biosynthesis CL(18:0/20:5(5Z,8Z,11Z,14Z,17Z)/22:6(4Z,7Z,10Z,13Z,16Z,19Z)/20:2(11Z,14Z)) (SMP0213308)

Organism: Homo sapiens
Category: Metabolite Pathway / Metabolic

Description
Cardiolipin (CL) is an important component of the inner mitochondrial membrane where it constitutes about 20% of the total lipid composition. It is essential for the optimal function of numerous enzymes that are involved in mitochondrial energy metabolism (Wikipedia). Cardiolipin biosynthesis occurs mainly in the mitochondria, but there also exists an alternative synthesis route for CDP-diacylglycerol that takes place in the endoplasmic reticulum. This second route may supplement this pathway. All membrane-localized enzymes are coloured dark green in the image. First, dihydroxyacetone phosphate (or glycerone phosphate) from glycolysis is used by the cytosolic enzyme glycerol-3-phosphate dehydrogenase [NAD(+)] to synthesize sn-glycerol 3-phosphate. Second, the mitochondrial outer membrane enzyme glycerol-3-phosphate acyltransferase esterifies an acyl-group to the sn-1 position of sn-glycerol 3-phosphate to form 1-acyl-sn-glycerol 3-phosphate (lysophosphatidic acid or LPA). Third, the enzyme 1-acyl-sn-glycerol-3-phosphate acyltransferase converts LPA into phosphatidic acid (PA or 1,2-diacyl-sn-glycerol 3-phosphate) by esterifying an acyl-group to the sn-2 position of the glycerol backbone. PA is then transferred to the inner mitochondrial membrane to continue cardiolipin synthesis. Fourth, magnesium-dependent phosphatidate cytidylyltransferase catalyzes the conversion of PA into CDP-diacylglycerol. Fifth, CDP-diacylglycerol--glycerol-3-phosphate 3-phosphatidyltransferase synthesizes phosphatidylglycerophosphate (PGP). Sixth, phosphatidylglycerophosphatase and protein-tyrosine phosphatase dephosphorylates PGP to form phosphatidylglycerol (PG). Last, cardiolipin synthase catalyzes the synthesis of cardiolipin by transferring a phosphatidyl group from a second CDP-diacylglycerol to PG. It requires a divalent metal cation cofactor.

Proteins
Glycerol-3-phosphate dehydrogenase [NAD(+)], cytoplasmic (GPD1, P21695); 1-Acyl-sn-glycerol-3-phosphate acyltransferase epsilon (AGPAT5, Q9NUQ2); Phosphatidate cytidylyltransferase 2 (CDS2, O95674); CDP-diacylglycerol--glycerol-3-phosphate 3-phosphatidyltransferase, mitochondrial (PGS1, Q32NB8); Phosphatidylglycerophosphatase and protein-tyrosine phosphatase 1 (PTPMT1, Q8WUK0); Cardiolipin synthase (CRLS1, Q9UJA2); Glycerol-3-phosphate acyltransferase

Genes in the diagram
GPAM

Metabolites
CDP-DG(18:0/20:5(5Z,8Z,11Z,14Z,17Z)); CDP-DG(22:6(4Z,7Z,10Z,13Z,16Z,19Z)/20:2(11Z,14Z)); Coenzyme A; Cytidine monophosphate; Cytidine triphosphate; Dihydroxyacetone phosphate; Eicosapentaenoyl-CoA; Glycerol 3-phosphate; Heptadecanoyl-CoA; Hydrogen Ion; LysoPA(18:0/0:0); NAD; NADH; PA(18:0/20:5(5Z,8Z,11Z,14Z,17Z)); PG(16:0/16:0); PGP(18:0/20:5(5Z,8Z,11Z,14Z,17Z)); Phosphate; Pyrophosphate; Water

Reactions among these elements
1. Dihydroxyacetone phosphate + NADH => Glycerol 3-phosphate + NAD; enzyme: Glycerol-3-phosphate dehydrogenase [NAD(+)], cytoplasmic (GPD1)
2. CDP-DG(18:0/20:5(5Z,8Z,11Z,14Z,17Z)) + Glycerol 3-phosphate => PGP(18:0/20:5(5Z,8Z,11Z,14Z,17Z)) + Cytidine monophosphate; enzyme: CDP-diacylglycerol--glycerol-3-phosphate 3-phosphatidyltransferase, mitochondrial
3. LysoPA(18:0/0:0) + Eicosapentaenoyl-CoA => Coenzyme A + PA(18:0/20:5(5Z,8Z,11Z,14Z,17Z)); enzyme: 1-Acyl-sn-glycerol-3-phosphate acyltransferase epsilon

References
PMID 16678169, PMID 21173190, PMID 22409430, PMID 18238778, PMID 16460752, PMID 24549054, PMID 7772607, PMID 14702039, PMID 17974005